One subsystem of 82135.15 (emmamglass/ProbioticsAndWomensHealth), a genome-scale metabolic model of Fannyhessea vaginae: 4 reactions and 6 genes.
The model file names no subsystems; reactions are grouped by the subsystem or pathway that their identifiers have in BiGG, VMH, KEGG or MetaCyc, so a group may be only a fragment of its pathway.
Identifiers like fra:Francci3_4396 are KEGG genes, often of other species, which seem to stand in for this genome's matching genes.

1. Phosphoglycolate Phosphatase, Glyoxysomal, EC 3.1.3.18
   2-Phosphoglycolate + H2O → Glycolate + Phosphate  (cytosol)
   Genes: fra:Francci3_4396 or pcat:Pcatena_05240 or olo:ADJ70_11735 or roo:G5S37_20100

2. Formyltetrahydrofolate Hydrolase, EC 3.5.1.10
   H2O + 10-Formyltetrahydrofolate ⇌ Formate + H+ + Tetrahydrofolate  (cytosol)
   Genes: hje:HacjB3_04890

3. Aminomethyltransferase, EC 1.4.4.2, 1.8.1.4, 2.1.2.10
   NAD + Glycine + Tetrahydrofolate ⇌ NADH + CO2 + NH3 + 5-10-Methylenetetrahydrofolate  (cytosol)
   Genes: ols:Olsu_0937

4. 3-Oxalomalate Glyoxylate-Lyase (Oxaloacetate-Forming), EC 4.1.3.13
   3-Oxalomalate ⇌ Oxaloacetate + Glyoxalate  (cytosol)

Subsystem: Glyoxylate and dicarboxylate metabolism